partial TCA cycle (obligate autotrophs) in an organism or community that the file does not name
Subsystem of BF (cumbof/muODE), a genome-scale metabolic model of an organism or community that the file does not name. It holds 27 reactions and 5 genes.

1. (S)-Malate:oxygen oxidoreductase, EC 1.1.5.4
   O2 + L-Malate -> H2O2 + Oxaloacetate  (cytosol)

2. acetyl-CoA:oxaloacetate C-acetyltransferase (thioester-hydrolysing), EC 2.3.3.3, 2.3.3.16, 2.3.3.1
   H2O + Acetyl-CoA + Oxaloacetate -> H+ + CoA + Citrate  (cytosol)

3. citrate hydroxymutase, EC 4.2.1.3
   Citrate <-> Isocitrate  (cytosol)
   Genes: CR626927_1_3483

4. Isocitrate:NADP+ oxidoreductase (decarboxylating), EC 1.1.1.42
   NADP + Isocitrate -> CO2 + NADPH + 2-Oxoglutarate  (cytosol)
   Genes: CR626927_1_3482

5. Isocitrate:NADP+ oxidoreductase (decarboxylating), EC 1.1.1.42
   NADP + Isocitrate <-> H+ + NADPH + Oxalosuccinate  (cytosol)
   Genes: CR626927_1_3482

6. oxalosuccinate carboxy-lyase (2-oxoglutarate-forming), EC 1.1.1.42
   H+ + Oxalosuccinate -> CO2 + 2-Oxoglutarate  (cytosol)
   Genes: CR626927_1_3482

7. Isocitrate:NADP+ oxidoreductase, EC 1.1.1.42
   NADP + D-threo-Isocitric acid <-> H+ + NADPH + Oxalosuccinate  (cytosol)
   Genes: CR626927_1_3482

8. Isocitrate:NADP+ oxidoreductase, EC 1.1.1.42
   NADP + D-erythro-Isocitric acid <-> H+ + NADPH + Oxalosuccinate  (cytosol)
   Genes: CR626927_1_3482

9. isocitrate hydro-lyase (cis-aconitate-forming), EC 4.2.1.3
   Isocitrate <-> H2O + cis-Aconitate  (cytosol)
   Genes: CR626927_1_3483

10. citrate hydro-lyase (cis-aconitate-forming), EC 4.2.1.3
   Citrate <-> H2O + cis-Aconitate  (cytosol)
   Genes: CR626927_1_3483

11. isocitrate hydro-lyase (cis-aconitate-forming), EC 4.2.1.3
   D-threo-Isocitric acid <-> H2O + cis-Aconitate  (cytosol)
   Genes: CR626927_1_3483

12. isocitrate hydro-lyase (cis-aconitate-forming), EC 4.2.1.3
   D-erythro-Isocitric acid <-> H2O + cis-Aconitate  (cytosol)
   Genes: CR626927_1_3483

13. citrate hydroxymutase, EC 4.2.1.3
   Citrate <-> D-threo-Isocitric acid  (cytosol)
   Genes: CR626927_1_3483

14. Isocitrate:NADP+ oxidoreductase (decarboxylating), EC 1.1.1.42
   NADP + D-threo-Isocitric acid -> CO2 + NADPH + 2-Oxoglutarate  (cytosol)
   Genes: CR626927_1_3482

15. citrate hydroxymutase, EC 4.2.1.3
   Citrate <-> D-erythro-Isocitric acid  (cytosol)
   Genes: CR626927_1_3483

16. Isocitrate:NADP+ oxidoreductase (decarboxylating), EC 1.1.1.42
   NADP + D-erythro-Isocitric acid -> CO2 + NADPH + 2-Oxoglutarate  (cytosol)
   Genes: CR626927_1_3482

17. (S)-malate hydro-lyase (fumarate-forming), EC 4.2.1.2
   L-Malate <-> H2O + Fumarate  (cytosol)
   Genes: CR626927_1_3962 or CR626927_1_573

18. fumarate reductase, EC 1.3.5.1
   Fumarate + Menaquinol 8 -> Succinate + Menaquinone 8  (cytosol)
   Genes: CR626927_1_23

19. fumarate reductase complex (i.e. FRD, involved in anaerobic respiration, repressed in aerobic respiration), EC 1.3.5.1
   Succinate + Ubiquinone-8 -> Fumarate + Ubiquinol-8  (cytosol)
   Genes: CR626927_1_23

20. fumarate reductase, EC 1.3.5.1
   Fumarate + 2-Demethylmenaquinol 8 -> Succinate + 2-Demethylmenaquinone 8  (cytosol)
   Genes: CR626927_1_23

21. Succinic dehydrogenase, EC 1.3.5.1
   Succinate + Ubiquinone-6 -> Fumarate + Ubiquinol-6  (cytosol)
   Genes: CR626927_1_23

22. fumarate reductase, EC 1.3.5.1
   Fumarate + Menaquinol6 -> Succinate + Menaquinone6  (cytosol)
   Genes: CR626927_1_23

23. succinate dehydrogenase (menaquinol 7:0 proton), EC 1.3.5.1
   Fumarate [cytosol] + mql7 [extracellular space] <-> Succinate [cytosol] + Menaquinone 7 [extracellular space]
   Genes: CR626927_1_23

24. MDH4, EC 1.1.5.4
   L-Malate + Menaquinone6 -> Oxaloacetate + Menaquinol6  (cytosol)

25. succinate dehydrogenase (methylmenaquinol 7: 0proton), EC 1.3.5.1
   Fumarate [cytosol] + methymenaquinol 7 [extracellular space] -> Succinate [cytosol] + methylmenaquinone 7 [extracellular space]
   Genes: CR626927_1_23

26. Malate dehydrogenase (menaquinone 8 as acceptor), EC 1.1.5.4
   L-Malate + Menaquinone 8 -> Oxaloacetate + Menaquinol 8  (cytosol)

27. FAD-dependent malate dehydrogenase, EC 1.1.5.4
   L-Malate + Ubiquinone-8 -> Oxaloacetate + Ubiquinol-8  (cytosol)

Genes: CR626927_1_3482, CR626927_1_3962, CR626927_1_573, CR626927_1_3483, CR626927_1_23